Fatty acid metabolism - Candidatus Nitrosotenuis sp. DW1
KEGG pathway niu01212
Organism: Candidatus Nitrosotenuis sp. DW1 (Prokaryotes > Archaea > Nitrososphaerota > Nitrosotenuis)
Genes are placed on KEGG's reference pathway by orthology. The organism may not use every step.
Class: Pathway map

Reactions:
  Acetoacetyl-[acp] => (3R)-3-Hydroxybutanoyl-[acyl-carrier protein]. (3R)-3-Hydroxybutanoyl-[acyl-carrier protein] + NADP+ <=> Acetoacetyl-[acp] + NADPH + H+ (R04533, EC 1.1.1.100). Catalysed by 3-oxoacyl-[acyl-carrier protein] reductase: DSQ19_09620, DSQ19_10365.
  3-Oxohexanoyl-[acp] => (3R)-3-Hydroxyhexanoyl-[acyl-carrier protein]. (3R)-3-Hydroxyhexanoyl-[acyl-carrier protein] + NADP+ <=> 3-Oxohexanoyl-[acp] + NADPH + H+ (R04953, EC 1.1.1.100). Catalysed by 3-oxoacyl-[acyl-carrier protein] reductase: DSQ19_09620, DSQ19_10365.
  3-Oxooctanoyl-[acp] => (3R)-3-Hydroxyoctanoyl-[acyl-carrier protein]. (3R)-3-Hydroxyoctanoyl-[acyl-carrier protein] + NADP+ <=> 3-Oxooctanoyl-[acp] + NADPH + H+ (R04536, EC 1.1.1.100). Catalysed by 3-oxoacyl-[acyl-carrier protein] reductase: DSQ19_09620, DSQ19_10365.
  3-Oxodecanoyl-[acp] => (3R)-3-Hydroxydecanoyl-[acyl-carrier protein]. (3R)-3-Hydroxydecanoyl-[acyl-carrier protein] + NADP+ <=> 3-Oxodecanoyl-[acp] + NADPH (R04534, EC 1.1.1.100). Catalysed by 3-oxoacyl-[acyl-carrier protein] reductase: DSQ19_09620, DSQ19_10365.
  3-Oxododecanoyl-[acp] => (3R)-3-Hydroxydodecanoyl-[acyl-carrier protein]. (3R)-3-Hydroxydodecanoyl-[acyl-carrier protein] + NADP+ <=> 3-Oxododecanoyl-[acp] + NADPH + H+ (R04964, EC 1.1.1.100). Catalysed by 3-oxoacyl-[acyl-carrier protein] reductase: DSQ19_09620, DSQ19_10365.
  3-Oxotetradecanoyl-[acp] => (3R)-3-Hydroxytetradecanoyl-[acyl-carrier protein]. (3R)-3-Hydroxytetradecanoyl-[acyl-carrier protein] + NADP+ <=> 3-Oxotetradecanoyl-[acp] + NADPH + H+ (R04566, EC 1.1.1.100). Catalysed by 3-oxoacyl-[acyl-carrier protein] reductase: DSQ19_09620, DSQ19_10365.
  3-Oxohexadecanoyl-[acp] => (3R)-3-Hydroxypalmitoyl-[acyl-carrier protein]. (3R)-3-Hydroxypalmitoyl-[acyl-carrier protein] + NADP+ <=> 3-Oxohexadecanoyl-[acp] + NADPH + H+ (R04543, EC 1.1.1.100). Catalysed by 3-oxoacyl-[acyl-carrier protein] reductase: DSQ19_09620, DSQ19_10365.
  3-Oxohexanoyl-CoA <=> Butanoyl-CoA + Acetyl-CoA. Acetyl-CoA + Butanoyl-CoA <=> CoA + 3-Oxohexanoyl-CoA (R01177, EC 2.3.1.9). Catalysed by acetyl-CoA C-acetyltransferase: DSQ19_00805.
  Acetoacetyl-CoA <=> Acetyl-CoA. 2 Acetyl-CoA <=> CoA + Acetoacetyl-CoA (R00238, EC 2.3.1.9). Catalysed by acetyl-CoA C-acetyltransferase: DSQ19_00805.
  3-Oxostearoyl-[acp] => (3R)-3-Hydroxyoctadecanoyl-[acyl-carrier protein]. 3-Oxostearoyl-[acp] + NADPH + H+ <=> (3R)-3-Hydroxyoctadecanoyl-[acyl-carrier protein] + NADP+ (R07763, EC 1.1.1.100). Catalysed by 3-oxoacyl-[acyl-carrier protein] reductase: DSQ19_09620, DSQ19_10365.
